One subsystem of Path2Models BMID000000141310, a genome-scale metabolic model of Propionibacterium acnes (strain KPA171202 / DSM 16379): 5 reactions and 8 genes.
The model assigns no subsystems; reactions are grouped by the KEGG pathway of their KEGG reaction, so a group may be only a fragment of its pathway. Arrows are two-way because the pipeline did not curate directions.

1. 5,10-Methylenetetrahydrofolate:glycine hydroxymethyltransferase, EC 2.1.2.1
   (6R)-5,10-methylenetetrahydrofolate + H2O + glycine <-> L-serine + (6S)-5,6,7,8-tetrahydrofolate  (intracellular)
   Genes: PPA0369 or PPA0744 or MetaCyc_GHO9_367_MONOMER

2. RXN-5341.c, EC 3.2.1.21
   H2O + linamarin <-> beta-D-glucose + 2-hydroxy-2-methylpropanenitrile  (intracellular)
   Genes: MetaCyc_GHO9_1158_MONOMER or MetaCyc_GHO9_1003_MONOMER

3. RXN-9674.c, EC 3.2.1.21
   beta-D-glucose + (2R)-2-hydroxy-2-methylbutanenitrile <-> lotaustralin + H2O  (intracellular)
   Genes: MetaCyc_GHO9_1158_MONOMER or MetaCyc_GHO9_1003_MONOMER

4. L-Asparagine amidohydrolase, EC 3.5.1.1, 3.5.1.38, 3.5.5.4
   NH4(+) + L-aspartate(1-) <-> L-asparagine zwitterion + H2O  (intracellular)
   Genes: PPA0367 or MetaCyc_GHO9_365_MONOMER or MetaCyc_GHO9_2120_MONOMER

5. L-aspartate:ammonia ligase (AMP-forming), EC 6.3.1.1, 6.3.5.4
   H(+) + diphosphate(3-) + AMP + L-asparagine zwitterion <-> NH4(+) + ATP + L-aspartate(1-)  (intracellular)
   Genes: PPA0367

Genes: PPA0367, MetaCyc_GHO9_365_MONOMER, MetaCyc_GHO9_2120_MONOMER, PPA0369, PPA0744, MetaCyc_GHO9_367_MONOMER, MetaCyc_GHO9_1158_MONOMER, MetaCyc_GHO9_1003_MONOMER

Subsystem: Cyanoamino acid metabolism